One subsystem of SRR9205657.asm1 (Gibbons-Lab/2021_microbiome_course_data), a genome-scale metabolic model of an organism or community that the file does not name: 3 reactions and 3 genes.
The model file names no subsystems; reactions are grouped by the subsystem or pathway that their identifiers have in BiGG, VMH, KEGG or MetaCyc, so a group may be only a fragment of its pathway.

1. Branched-chain-amino-acid transaminase
   (S)-3-Methyl-2-oxopentanoate + L-Glutamate <=> 2-Oxoglutarate + L-Isoleucine  (cytosol)
   Genes: k141_45_17

2. D-alanine transaminase, EC 2.6.1.21
   2-Oxoglutarate + D-Alanine <=> D-Glutamate + Pyruvate  (cytosol)
   Genes: k141_125_70

3. VOR2bE
   3-Methyl-2-oxobutanoate + CoA + Oxidized ferredoxin => CO2 + Reduced ferredoxin + H+ + Isobutyryl-CoA  (cytosol)
   Genes: k141_62_24

Genes: k141_125_70, k141_45_17, k141_62_24

Subsystem: Stickland Reaction